KBase model GCF_000265295.1, a genome-scale metabolic model of Sulfurospirillum barnesii SES-3: subsystems with one or two reactions
The model file names no subsystems; reactions are grouped by the subsystem or pathway that their identifiers have in BiGG, VMH, KEGG or MetaCyc, so a group may be only a fragment of its pathway.

Biosynthesis of siderophore group nonribosomal peptides
- H2O + Isochorismate => Pyruvate + 2,3-Dihydroxy-2,3-dihydrobenzoate in the cytosol. Isochorismate pyruvate-hydrolase (EC 3.3.2.1), encoded by SULBA_RS12550.
- Isochorismate => Pyruvate + SALC in the cytosol. isochorismate pyruvate-lyase (salicylate-forming) (EC 4.2.99.21), encoded by SULBA_RS10770.

Lysine degradation
- L-Lysine + H+ => CO2 + Cadaverine in the cytosol. L-lysine carboxy-lyase (cadaverine-forming) (EC 4.1.1.18), encoded by SULBA_RS06505.
- 2-Oxo-6-aminocaproate => H2O + H+ + delta1-Piperideine-2-carboxylate in the cytosol. 6-Amino-2-oxohexanoate cyclation, no gene assigned.

Cysteine Metabolism
- H2O + ATP + GTP + Sulfate <=> Phosphate + PPi + GDP + H+ + APS in the cytosol. Sulfate adenyltransferase, encoded by SULBA_RS11795 and SULBA_RS11790.
- H2S2O3 + O-Acetyl-L-serine + trdrd => Acetate + H+ + Sulfite + L-Cysteine + trdox in the cytosol. O3-acetyl-L-serine:thiosulfate 2-amino-2-carboxyethyltransferase (reducing, L-cysteine-forming) (EC 2.5.1.47, 2.5.1.49), encoded by SULBA_RS06900.

S-adenosyl-L-methionine cycle I
- S-Ribosylhomocysteine => Homocysteine + 4-5-dihydroxy-2-3-pentanedione in the cytosol. S-ribosylhomocysteine lyase (EC 4.4.1.21), encoded by SULBA_RS09865.

superpathway of (Kdo)2-lipid A biosynthesis
- D-Arabinose5-phosphate <=> D-Ribulose5-phosphate in the cytosol. D-arabinose-5-phosphate aldose-ketose-isomerase (EC 5.3.1.13), encoded by SULBA_RS00400.

(aminomethyl)phosphonate degradation
- H2O + PPi => 2 Phosphate + H+ in the cytosol. diphosphate phosphohydrolase (EC 3.6.1.1), encoded by SULBA_RS01460.

Lipid A-core biosynthesis (E. coli K-12)
- 3 H+ + kdo2-lipid a + ADP-L-glycero-D-manno-heptose <=> ADP + heptosyl-kdo2-lipidA in the cytosol. heptosyltransferase I (LPS core synthesis) (EC 2.4.-.-), encoded by SULBA_RS09400.
- ADP-L-glycero-D-manno-heptose + heptosyl-kdo2-lipidA <=> ADP + heptosyl-heptosyl-kdo2-lipidA in the cytosol. heptosyltransferase II (LPS core synthesis) (EC 2.-.-.-), encoded by SULBA_RS09345.

Taurine and hypotaurine metabolism
- ATP + Acetate <=> ADP + Acetylphosphate in the cytosol. ATP:acetate phosphotransferase (EC 2.7.2.1, 2.7.2.15), encoded by SULBA_RS06035.
- Phosphate + Acetyl-CoA <=> CoA + Acetylphosphate in the cytosol. acetyl-CoA:phosphate acetyltransferase (EC 2.3.1.8), encoded by SULBA_RS06030.

Transport, Vacuolar
- H2O [cytosol] => H2O [extracellular space]. H2Ot5, no gene assigned.
- L-Lysine [cytosol] + H+ [extracellular space] <=> L-Lysine [extracellular space] + H+ [cytosol]. L-lysine transport out via proton antiport reversible, encoded by SULBA_RS07805.

Purine and Pyrimidine Biosynthesis
- S-Dihydroorotate + Menaquinone 8 => Orotate + Menaquinol 8 in the cytosol. dihydroorotic acid (menaquinone-8) (EC 1.3.3.1), encoded by SULBA_RS05975.

Methane metabolism
- H2O + D-fructose-1,6-bisphosphate => Phosphate + D-fructose-6-phosphate in the cytosol. D-Fructose-1,6-bisphosphate 1-phosphohydrolase (EC 3.1.3.11), encoded by SULBA_RS03615.
- D-fructose-1,6-bisphosphate <=> Glycerone-phosphate + Glyceraldehyde3-phosphate in the cytosol. D-fructose-1,6-bisphosphate D-glyceraldehyde-3-phosphate-lyase (glycerone-phosphate-forming) (EC 4.1.2.13), encoded by SULBA_RS06940.

Phosphonate and phosphinate metabolism
- Pyruvate + Ciliatine <=> L-Alanine + Phosphonoacetaldehyde in the cytosol. (2-Aminoethyl)phosphonate:pyruvate aminotransferase (EC 2.6.1.37), encoded by SULBA_RS09780.
- H2O + Phosphonoacetaldehyde => Phosphate + H+ + Acetaldehyde in the cytosol. 2-Phosphonoacetaldehyde phosphonohydrolase (EC 3.11.1.1), encoded by SULBA_RS09785.

superpathway of phospholipid biosynthesis I (bacteria)
- Glycerol-3-phosphate + strcoa => CoA + 1-octadecanoyl-sn-glycerol 3-phosphate in the cytosol. acyl-CoA:sn-glycerol-3-phosphate 1-O-acyltransferase (EC 2.3.1.15), encoded by SULBA_RS01265 and SULBA_RS01220.

Peptidoglycan Metabolism
- ATP + NH3 + Undecaprenyl-diphospho-N-acetylmuramoyl-(N-acetylglucosamine)-L-alanyl-D-glutamyl-L-lysyl-D-alanyl-D-alanine => ADP + Phosphate + H+ + Undecaprenyl-diphospho-N-acetylmuramoyl-(N-acetylglucosamine)-L-alanyl-D-glutaminyl-L-lysyl-D-alanyl-D-alanine in the cytosol. Undecaprenyl-diphospho-N-acetylmuramoyl-(N-acetylglucosamine)- (EC 6.3.1.2), encoded by SULBA_RS08545.

Aminobenzoate degradation
- H2O + Benzamide => NH3 + Benzoate in the cytosol. Acylamide aminohydrolase (EC 3.5.1.4), encoded by SULBA_RS00325 and SULBA_RS08155.

Sulfur metabolism
- APS + trdrd => AMP + H+ + Sulfite + trdox in the cytosol. AMP,sulfite:thioredoxin-disulfide oxidoreductase(adenosine-5'-phosphosulfate-forming) (EC 1.8.4.10), encoded by SULBA_RS11785.
- 3-phosphoadenylylsulfate + trdrd => Adenosine 3-5-bisphosphate + H+ + Sulfite + trdox in the cytosol. adenosine 3',5'-bisphosphate,sulfite:oxidized-thioredoxin oxidoreductase (3'-phosphoadenosine-5'-phosphosulfate -forming) (EC 1.8.4.8), encoded by SULBA_RS11785.

Pentose and glucuronate interconversions
- UTP + Glucose-1-phosphate <=> PPi + UDP-glucose in the cytosol. UTP:alpha-D-glucose-1-phosphate uridylyltransferase (EC 2.7.7.9), encoded by SULBA_RS00305.

Naphthalene degradation
- Fumarate + 2-Methylnaphthalene => Naphthyl-2-methyl-succinic acid in the cytosol. rxn04712 (EC 4.1.99.-), encoded by SULBA_RS10770.

superoxide radicals degradation
- 2 H+ + 2 O2- => O2 + H2O2 in the cytosol. Superoxide:superoxide oxidoreductase (EC 1.15.1.1), encoded by SULBA_RS09945 or SULBA_RS02110.

superpathway of chorismate metabolism
- H2O + GTP => Formate + H+ + 7,8-Dihydroneopterin 3'-triphosphate in the cytosol. GTP 7,8-8,9-dihydrolase (EC 3.5.4.16), encoded by SULBA_RS11405.
- 1-4-Dihydroxy-2-naphthoate + Farnesylfarnesylgeraniol => CO2 + PPi + 2-Demethylmenaquinol 8 in the cytosol. 1,4-dihydroxy-2-naphthoate octaprenyltransferase (EC 2.5.1.74), no gene assigned.

TCA cycle VII (acetate-producers)
- L-Malate + Ubiquinone-8 => Oxaloacetate + Ubiquinol-8 in the cytosol. FAD-dependent malate dehydrogenase (EC 1.1.5.4, 1.1.99.16), encoded by SULBA_RS02740.

Galactose metabolism
- UDP-glucose <=> UDP-galactose in the cytosol. UDPglucose 4-epimerase (EC 5.1.3.2), encoded by SULBA_RS09180.

Oxidoreduction of electron transfer metabolites
- NADH [cytosol] + 4.5 H+ [cytosol] + Ubiquinone-8 [cytosol] <=> NAD [cytosol] + 3.5 H+ [extracellular space] + Ubiquinol-8 [cytosol]. NADH dehydrogenase (ubiquinone-8 & 3.5 protons) (EC 1.6.5.3), encoded by SULBA_RS02045 and SULBA_RS00830 and SULBA_RS00775 and SULBA_RS00815 and SULBA_RS02040 and SULBA_RS02035 and SULBA_RS00835 and SULBA_RS00805 and SULBA_RS02065 and SULBA_RS02025 and SULBA_RS02015 and SULBA_RS00785 and SULBA_RS02055 and SULBA_RS00770 and SULBA_RS00820 and SULBA_RS02060 and SULBA_RS00825 and SULBA_RS00780 and SULBA_RS00810 and SULBA_RS02050 and SULBA_RS00800 and SULBA_RS02070 and SULBA_RS02030 and SULBA_RS02020 and SULBA_RS00790.

rubber biosynthesis
- Isopentenyldiphosphate + Farnesyldiphosphate => PPi + H+ + trans,trans,cis-Geranylgeranyl diphosphate in the cytosol. Farnesyl diphosphate:Isopentenyl diphosphate farnesyl cistransferase (EC 2.5.1.-), encoded by SULBA_RS02440.

Butanoate metabolism
- NADH + H+ + Butanal <=> NAD + n-Butanol in the cytosol. rxn02527 (EC 1.1.1.-), encoded by SULBA_RS05465.
- ATP + CoA + Acetoacetate => PPi + AMP + H+ + Acetoacetyl-CoA in the cytosol. Acetoacetate:CoA ligase (AMP-forming) (EC 6.2.1.16), encoded by SULBA_RS07510 and SULBA_RS00760.

Fructose and mannose metabolism
- D-fructose-1-phosphate <=> Glycerone-phosphate + D-Glyceraldehyde in the cytosol. D-Fructose 1-phosphate D-glyceraldehyde-3-phosphate-lyase (EC 4.1.2.13), encoded by SULBA_RS06940.
- D-mannose-6-phosphate <=> D-Mannose1-phosphate in the cytosol. D-Mannose 6-phosphate 1,6-phosphomutase (EC 5.4.2.8), encoded by SULBA_RS09315.

D-Glutamine and D-glutamate metabolism
- ATP + L-Alanine + UDP-MurNAc => ADP + Phosphate + H+ + UDP-N-acetylmuramoyl-L-alanine in the cytosol. UDP-N-acetylmuramate:L-alanine ligase (ADP-forming) (EC 6.3.2.8), encoded by SULBA_RS02715.
- ATP + D-Glutamate + UDP-N-acetylmuramoyl-L-alanine => ADP + Phosphate + H+ + UDP-N-acetylmuramoyl-L-alanyl-D-glutamate in the cytosol. UDP-N-acetylmuramoyl-L-alanine:D-glutamate ligase(ADP-forming) (EC 6.3.2.9), encoded by SULBA_RS09560.

ATP biosynthesis
- ADP [cytosol] + Phosphate [cytosol] + 4 H+ [extracellular space] <=> H2O [cytosol] + ATP [cytosol] + 3 H+ [cytosol]. F(1)-ATPase (EC 3.6.3.14, 7.1.2.2), encoded by SULBA_RS02840 and SULBA_RS02835 and SULBA_RS02825 and SULBA_RS02820 and SULBA_RS02830.

adenosylcobalamin biosynthesis II (aerobic)
- S-Adenosyl-L-methionine + UroporphyrinogenIII <=> S-Adenosyl-homocysteine + H+ + Precorrin 1 in the cytosol. S-adenosyl-L-methionine:uroporphyrinogen-III C-methyltransferase (EC 2.1.1.107), encoded by SULBA_RS11820.
- S-Adenosyl-L-methionine + Precorrin 1 <=> S-Adenosyl-homocysteine + Precorrin 2 in the cytosol. S-adenosyl-L-methionine:precorrin-1 C-methyltransferase (EC 2.1.1.107), encoded by SULBA_RS11820.

enterobacterial common antigen biosynthesis
- UDP-N-acetylglucosamine + Undecaprenylphosphate <=> UMP + Undecaprenyl diphospho N-acetyl-glucosamine in the cytosol. UDP-N-acetyl-D-glucosamine:undecaprenyl-phosphate N-acetyl-D-glucosamine phosphotransferase (EC 2.7.8.33), encoded by SULBA_RS09240 and SULBA_RS09175.

aerobic respiration I (cytochrome c)
- Succinate + Ubiquinone-8 <=> Fumarate + Ubiquinol-8 in the cytosol. fumarate reductase complex (i.e. FRD, involved in anaerobic respiration, repressed in aerobic respiration) (EC 1.3.5.1, 1.3.99.1), encoded by (SULBA_RS02195 and SULBA_RS03655 and SULBA_RS05320) or (SULBA_RS02195 and SULBA_RS03660 and SULBA_RS05320 and SULBA_RS03655 and SULBA_RS02200).

Selenocompound metabolism
- H2O + ATP + Selenide <=> Phosphate + AMP + 2 H+ + Selenophosphate in the cytosol. ATP:selenide, water phosphotransferase (EC 2.7.9.3), encoded by SULBA_RS10835.

L-methionine salvage from L-homocysteine
- Homocysteine + S-Methyl-L-methionine <=> 2 L-Methionine + H+ in the cytosol. S-methylmethionine homocysteine transmethylase (EC 2.1.1.10), encoded by SULBA_RS04980.

long-chain fatty acid activation
- ATP + CoA + ocdca => PPi + AMP + H+ + strcoa in the cytosol. acyl-coenzyme A ligase (EC 6.2.1.3), encoded by SULBA_RS07510 and SULBA_RS00760.
- ATP + CoA + Myristic acid => PPi + AMP + H+ + Myristoyl-CoA in the cytosol. acyl-coenzyme A ligase (EC 6.2.1.3), encoded by SULBA_RS07510 and SULBA_RS00760.

Central Metabolism
- CO2 + H+ + Succinyl-CoA + Reducedferredoxin <=> CoA + 2-Oxoglutarate + Oxidizedferredoxin in the cytosol. 2-oxoglutarate synthase (rev) (EC 1.2.7.3), encoded by SULBA_RS05790 or SULBA_RS05800 or SULBA_RS05795 or SULBA_RS05785.

Carbon fixation pathways in prokaryotes
- Fumarate + FADH2 => FAD + Succinate + H+ in the cytosol. Succinate:(acceptor) oxidoreductase (EC 1.3.99.1), encoded by SULBA_RS02195 and SULBA_RS03660 and SULBA_RS05320 and SULBA_RS03655 and SULBA_RS02200.

Channel-type facilitator
- H+ [extracellular space] + K+ [cytosol] <=> H+ [cytosol] + K+ [extracellular space]. potassium transport out via proton antiport (EC 2.A.37.-.-), encoded by SULBA_RS07535 or SULBA_RS03415 or (SULBA_RS07540 and SULBA_RS03420).

Styrene degradation
- H2O + Acrylamide => NH3 + Acrylate in the cytosol. AMID5 (EC 3.5.1.4), encoded by SULBA_RS00325 and SULBA_RS08155.

Nucleotide Metabolism
- AMP + Triphosphate <=> ADP + PPi in the cytosol. adenylate kinase (Inorganic triphosphate), encoded by SULBA_RS03505.

arsenic detoxification (mammals)
- Arsenite [cytosol] <=> Arsenite [extracellular space]. arsenite transporter via uniport, encoded by SULBA_RS07770.

superpathway of histidine, purine, and pyrimidine biosynthesis
- S-Dihydroorotate + Ubiquinone-8 => Orotate + Ubiquinol-8 in the cytosol. (S)-dihydroorotate:quinone oxidoreductase (EC 1.3.3.1, 1.3.5.2), encoded by SULBA_RS05975.

Transport, Outer Membrane Porin
- K+ [extracellular space] <=> K+ [cytosol]. Potassium uptake (EC 1.A.1.-.-), encoded by SULBA_RS09090.

Tryptophan metabolism
- H2O + Indole-3-acetamide => NH3 + Indoleacetate in the cytosol. Indole-3-acetamide amidohydrolase (EC 3.5.1.4), encoded by SULBA_RS00325 and SULBA_RS08155.

superpathway of purine nucleotides de novo biosynthesis II
- ATP + Formate + GAR => ADP + Phosphate + H+ + N-Formyl-GAR in the cytosol. glycinamide ribonucleotide transformylase (EC 2.1.2.-), encoded by SULBA_RS09990.

Fatty acid activation
- ATP + CoA + octadecenoate => PPi + AMP + Octadecenoyl-CoA in the cytosol. fatty-acid--CoA ligase (octadecenoate), encoded by SULBA_RS07510 and SULBA_RS00760.

Benzoate degradation
- 2-Hydroxymuconate => 4-Oxalocrotonate in the cytosol. 4-oxalocrotonate tautomerase (EC 5.3.2.-, 5.3.2.6), encoded by SULBA_RS05575.

Glycerolipid metabolism
- H2O + NAD + D-Glyceraldehyde => NADH + 2 H+ + Glycerate in the cytosol. D-Glyceraldehyde:NAD+ oxidoreductase (EC 1.2.1.3), encoded by SULBA_RS01645.
- ATP + Glycerol => ADP + H+ + Glycerol-3-phosphate in the cytosol. ATP:glycerol 3-phosphotransferase (EC 2.7.1.30), no gene assigned.

L-lysine biosynthesis I
- Pyruvate + L-Aspartate4-semialdehyde => 2 H2O + H+ + Dihydrodipicolinate in the cytosol. L-Aspartate-4-semialdehyde hydro-lyase (adding pyruvate and cyclizing) (EC 4.2.1.52), no gene assigned.

L-isoleucine degradation I
- NAD + CoA + 3MOP => NADH + CO2 + 2-Methylbutyryl-CoA in the cytosol. (S)-3-methyl-2-oxopentanoate:NAD+ 2-oxidoreductase (CoA-methylbutanoylating) (EC 1.2.1.-, 1.2.1.25), no gene assigned.

Lipids
- 12 NADPH + Acetyl-CoA + 17 H+ + 6 Malonyl-CoA => 5 H2O + 12 NADP + 7 CoA + 6 CO2 + Myristic acid in the cytosol. b-ketoacyl synthetase (n-C14:0), no gene assigned.

L-leucine degradation I
- NAD + CoA + 4MOP => NADH + CO2 + Isovaleryl-CoA in the cytosol. 4-methyl-2-oxopentanoate:NAD+ oxidoreductase (CoA-mehtylpropanoylating) (EC 1.2.1.25), no gene assigned.

Fatty acid synthesis
- 16 NADPH + 15 H+ + Acetoacetyl-ACP + 7 Malonyl-acyl-carrierprotein- => 8 H2O + 16 NADP + 7 CO2 + 7 ACP + Octadecanoyl-ACP in the cytosol. Fatty acid biosynthesis (n-C18:0), no gene assigned.

Teichoic acid biosynthesis
- Isopentenyldiphosphate + all-trans-Hexaprenyl diphosphate => PPi + H+ + all-trans-Heptaprenyl diphosphate in the cytosol. trans-hexaprenyltranstransferase (EC 2.5.1.-, 2.5.1.30), no gene assigned.

Toluene degradation
- H2O + NADP + p-Hydroxybenzaldehyde => NADPH + 2 H+ + 4-Hydroxybenzoate in the cytosol. 4-Hydroxybenzaldehyde:NADP+ oxidoreductase (EC 1.2.1.7), no gene assigned.

Valine, leucine, and isoleucine metabolism
- NAD + 2-Isopropylmalate => NADH + CO2 + 4MOP in the cytosol. 3-isopropylmalate dehydrogenase, no gene assigned.